One carbon pool by folate - Chlamydia trachomatis RC-L2(s)/3
KEGG pathway ctrw00670
Organism: Chlamydia trachomatis RC-L2(s)/3 (Prokaryotes > Bacteria > Chlamydiota > Chlamydia)
The steps and any description are KEGG's general ones. This genome's genes are matched to them by orthology.
Class: Metabolism > Metabolism of cofactors and vitamins

[C1-unit interconversion, prokaryotes (module M00140, partly present)]
Step 1: Tetrahydrofolate <=> 5,10-Methylenetetrahydrofolate. 5,10-Methylenetetrahydrofolate + Glycine + H2O <=> Tetrahydrofolate + L-Serine (R00945, EC 2.1.2.1). Catalysed by glycine hydroxymethyltransferase: CTRC3_02285.
Step 2: 5,10-Methylenetetrahydrofolate <=> 5,10-Methenyltetrahydrofolate. 5,10-Methylenetetrahydrofolate + NADP+ <=> 5,10-Methenyltetrahydrofolate + NADPH (R01220, EC 1.5.1.5). Catalysed by methylenetetrahydrofolate dehydrogenase (NADP+) / methenyltetrahydrofolate cyclohydrolase: CTRC3_00415.
Step 3: 5,10-Methenyltetrahydrofolate <=> 10-Formyltetrahydrofolate. 5,10-Methenyltetrahydrofolate + H2O <=> 10-Formyltetrahydrofolate + H+ (R01655, EC 3.5.4.9). Catalysed by methylenetetrahydrofolate dehydrogenase (NADP+) / methenyltetrahydrofolate cyclohydrolase: CTRC3_00415.
Step 4: 10-Formyltetrahydrofolate <=> Tetrahydrofolate. Reaction R00943. No gene is listed for this step.

[Further reactions]
- Dihydrofolate <=> Tetrahydrofolate. Tetrahydrofolate + NAD+ <=> Dihydrofolate + NADH + H+ (R00936, EC 1.5.1.3). Catalysed by dihydrofolate reductase: CTRC3_03255.
- Dihydrofolate <=> Tetrahydrofolate. Tetrahydrofolate + NADP+ <=> Dihydrofolate + NADPH + H+ (R00939, EC 1.5.1.3). Catalysed by dihydrofolate reductase: CTRC3_03255.
- Folinic acid => 5,10-Methenyltetrahydrofolate. ATP + Folinic acid + H+ <=> ADP + Orthophosphate + 5,10-Methenyltetrahydrofolate (R02301, EC 6.3.3.2). Catalysed by 5-formyltetrahydrofolate cyclo-ligase: CTRC3_03450.
- 10-Formyltetrahydrofolate => Tetrahydrofolate. L-Methionyl-tRNA + 10-Formyltetrahydrofolate <=> Tetrahydrofolate + N-Formylmethionyl-tRNA (R03940, EC 2.1.2.9). Catalysed by methionyl-tRNA formyltransferase: fmt (CTRC3_02825).
- Folate => Tetrahydrofolate. Tetrahydrofolate + 2 NAD+ <=> Folate + 2 NADH + 2 H+ (R00937, EC 1.5.1.3). Catalysed by dihydrofolate reductase: CTRC3_03255.
- Folate => Tetrahydrofolate. Tetrahydrofolate + 2 NADP+ <=> Folate + 2 NADPH + 2 H+ (R00940, EC 1.5.1.3). Catalysed by dihydrofolate reductase: CTRC3_03255.
- Folate <=> Dihydrofolate. Dihydrofolate + NAD+ <=> Folate + NADH + H+ (R02235, EC 1.5.1.3). Catalysed by dihydrofolate reductase: CTRC3_03255.
- Folate <=> Dihydrofolate. Dihydrofolate + NADP+ <=> Folate + NADPH + H+ (R02236, EC 1.5.1.3). Catalysed by dihydrofolate reductase: CTRC3_03255.
